Pathway: Metabolic pathways - Paenibacillus sp. URB8-2 (part 6 of 6)
KEGG pathway paub01100
Organism: Paenibacillus sp. URB8-2 (Prokaryotes > Bacteria > Bacilli > Paenibacillus)
Genes are placed on KEGG's reference pathway by orthology. The organism may not use every step.
Only part of this genome's gene assignments is listed here.

Further reactions
  Propanoate <=> Propanoyl phosphate. ATP + Propanoate <=> ADP + Propanoyl phosphate (R01353, EC 2.7.2.1). Catalysed by acetate kinase: PUR_32980.
  D-Tagatose 6-phosphate <=> D-Tagatose 1,6-bisphosphate. D-Tagatose 6-phosphate + ATP <=> D-Tagatose 1,6-bisphosphate + ADP (R03236, EC 2.7.1.11). Catalysed by 6-phosphofructokinase 1: pfkA; 6-phosphofructokinase 2: PUR_20460.
  D-Tagatose 1,6-bisphosphate <=> D-Glyceraldehyde 3-phosphate. D-Tagatose 1,6-bisphosphate <=> Glycerone phosphate + D-Glyceraldehyde 3-phosphate (R01069, EC 4.1.2.40). Catalysed by tagatose 1,6-diphosphate aldolase: lacD (PUR_27900).
  D-Tagatose 6-phosphate <=> D-Tagatose 1,6-bisphosphate. CTP + D-Tagatose 6-phosphate <=> CDP + D-Tagatose 1,6-bisphosphate (R03237, EC 2.7.1.11). Catalysed by 6-phosphofructokinase 1: pfkA; 6-phosphofructokinase 2: PUR_20460.
  D-Tagatose 6-phosphate <=> D-Tagatose 1,6-bisphosphate. UTP + D-Tagatose 6-phosphate <=> UDP + D-Tagatose 1,6-bisphosphate (R03238, EC 2.7.1.11). Catalysed by 6-phosphofructokinase 1: pfkA; 6-phosphofructokinase 2: PUR_20460.
  D-Tagatose 6-phosphate <=> D-Tagatose 1,6-bisphosphate. ITP + D-Tagatose 6-phosphate <=> IDP + D-Tagatose 1,6-bisphosphate (R03239, EC 2.7.1.11). Catalysed by 6-phosphofructokinase 1: pfkA; 6-phosphofructokinase 2: PUR_20460.
  myo-Inositol 4-phosphate <=> myo-Inositol. myo-Inositol 4-phosphate + H2O <=> myo-Inositol + Orthophosphate (R01186, EC 3.1.3.25). Catalysed by myo-inositol-1(or 4)-monophosphatase: PUR_06610.
  Agmatine <=> N-Carbamoylputrescine. Agmatine + H2O <=> N-Carbamoylputrescine + Ammonia (R01416, EC 3.5.3.12). Catalysed by agmatine deiminase: aguA (PUR_03190).
  N-Carbamoylputrescine <=> Putrescine. N-Carbamoylputrescine + H2O <=> Putrescine + CO2 + Ammonia (R01152, EC 3.5.1.53). Catalysed by N-carbamoylputrescine amidase: aguB (PUR_03200).
  Putrescine <=> N-Acetylputrescine. Acetyl-CoA + Putrescine <=> CoA + N-Acetylputrescine (R01154, EC 2.3.1.57). Catalysed by diamine N-acetyltransferase: bltD (PUR_25650).
  Agmatine <=> N1-[(S)-3-amino-3-carboxypropyl]agmatine. N1-[(S)-3-amino-3-carboxypropyl]agmatine + NADP+ + H2O <=> Agmatine + L-Aspartate 4-semialdehyde + NADPH + H+ (R13291, EC 1.5.1.55). Catalysed by carboxyaminopropylagmatine dehydrogenase: PUR_20620.
  N1-[(S)-3-amino-3-carboxypropyl]agmatine <=> N1-(3-Aminopropyl)agmatine. N1-[(S)-3-amino-3-carboxypropyl]agmatine <=> N1-(3-Aminopropyl)agmatine + CO2 (R13284, EC 4.1.1.127). Catalysed by carboxyaminopropylagmatine decarboxylase: PUR_20630.
  3,4-Dihydroxymandelaldehyde <=> 3,4-Dihydroxyphenylethyleneglycol. 3,4-Dihydroxyphenylethyleneglycol + NAD+ <=> 3,4-Dihydroxymandelaldehyde + NADH + H+ (R04880, EC 1.1.1.1). Catalysed by S-(hydroxymethyl)glutathione dehydrogenase / alcohol dehydrogenase: adhB; acetaldehyde dehydrogenase / alcohol dehydrogenase: PUR_35510.
  3'-Phosphoadenylyl sulfate <=> Adenylyl sulfate. 3'-Phosphoadenylyl sulfate + H2O <=> Adenylyl sulfate + Orthophosphate (R00508, EC 3.1.3.7). Catalysed by bifunctional oligoribonuclease and PAP phosphatase NrnA: PUR_30620.
  D-Galactose <=> D-Tagatose (R13545, EC 5.3.1.4). Catalysed by L-arabinose isomerase: araA.
  Arabinan <=> L-Arabinose. Arabinan + H2O <=> Arabinan + L-Arabinose (R01762, EC 3.2.1.55). Catalysed by alpha-L-arabinofuranosidase: PUR_05690, abf2_1 (PUR_14970), abfA (PUR_16210), abf2_2 (PUR_16260).
  Lactose <=> alpha-D-Glucose + D-Galactose. Lactose + H2O <=> alpha-D-Glucose + D-Galactose (R01678, EC 3.2.1.23). Catalysed by beta-galactosidase: PUR_43780; evolved beta-galactosidase subunit alpha: PUR_43730.
  Raffinose <=> Sucrose. Raffinose + H2O <=> D-Galactose + Sucrose (R01103, EC 3.2.1.22). Catalysed by alpha-galactosidase: PUR_14690, melA (PUR_26680).
  Melibiose <=> D-Glucose. Melibiose + H2O <=> D-Galactose + D-Glucose (R01101, EC 3.2.1.22). Catalysed by alpha-galactosidase: PUR_14690, melA.
  D-Gal alpha 1->6D-Gal alpha 1->6D-Glucose <=> D-Galactose. D-Gal alpha 1->6D-Gal alpha 1->6D-Glucose + H2O <=> D-Galactose + Melibiose (R05549, EC 3.2.1.22). Catalysed by alpha-galactosidase: PUR_14690, melA.
  Raffinose <=> Stachyose. Stachyose + H2O <=> Raffinose + D-Galactose (R03634, EC 3.2.1.22). Catalysed by alpha-galactosidase: PUR_14690, melA.
  sn-Glycerol 3-phosphate <=> Glycerone phosphate. sn-Glycerol 3-phosphate + NAD+ <=> Glycerone phosphate + NADH + H+ (R00842, EC 1.1.1.94). Catalysed by glycerol-3-phosphate dehydrogenase (NAD(P)+): gpsA (PUR_33620).
  sn-Glycerol 3-phosphate <=> Glycerone phosphate. sn-Glycerol 3-phosphate + NADP+ <=> Glycerone phosphate + NADPH + H+ (R00844, EC 1.1.1.94). Catalysed by glycerol-3-phosphate dehydrogenase (NAD(P)+): gpsA.
  sn-Glycerol 3-phosphate <=> Glycerol. ATP + Glycerol <=> ADP + sn-Glycerol 3-phosphate (R00847, EC 2.7.1.30). Catalysed by glycerol kinase: glpK2 (PUR_33800).
  sn-Glycerol 3-phosphate <=> Glycerone phosphate. sn-Glycerol 3-phosphate + FAD <=> Glycerone phosphate + FADH2 (R00848, EC 1.1.5.3). Catalysed by glycerol-3-phosphate dehydrogenase: glpA (PUR_06990).
  sn-Glycerol 3-phosphate <=> 1-Acyl-sn-glycerol 3-phosphate. Acyl phosphate + sn-Glycerol 3-phosphate <=> 1-Acyl-sn-glycerol 3-phosphate + Orthophosphate (R12241, EC 2.3.1.275). Catalysed by acyl phosphate:glycerol-3-phosphate acyltransferase: plsY2 (PUR_33630).
  1,2-Diacyl-sn-glycerol <=> Phosphatidate. ATP + 1,2-Diacyl-sn-glycerol <=> ADP + Phosphatidate (R02240, EC 2.7.1.107). Catalysed by diacylglycerol kinase (ATP): dagK (PUR_07440).
  1,2-Diacyl-sn-glycerol <=> 3-D-Glucosyl-1,2-diacylglycerol. UDP-glucose + 1,2-Diacyl-sn-glycerol <=> UDP + 3-D-Glucosyl-1,2-diacylglycerol (R02689, EC 2.4.1.315). Catalysed by processive 1,2-diacylglycerol beta-glucosyltransferase: PUR_10610, ugtP_1 (PUR_26750), ugtP_2 (PUR_27500).
  3-D-Glucosyl-1,2-diacylglycerol <=> Diglucosyldiacylglycerol. 3-D-Glucosyl-1,2-diacylglycerol + UDP-glucose <=> Diglucosyldiacylglycerol + UDP (R04377, EC 2.4.1.315). Catalysed by processive 1,2-diacylglycerol beta-glucosyltransferase: PUR_10610, ugtP_1, ugtP_2.
  N-Acetyl-D-glucosamine 6-phosphate <=> D-Glucosamine 6-phosphate. N-Acetyl-D-glucosamine 6-phosphate + H2O <=> D-Glucosamine 6-phosphate + Acetate (R02059, EC 3.5.1.25). Catalysed by N-acetylglucosamine-6-phosphate deacetylase: nagA (PUR_40620).
  N-Acetyl-D-glucosamine 6-phosphate <=> N-Acetyl-D-mannosamine 6-phosphate (R02087, EC 5.1.3.9). Catalysed by N-acylglucosamine-6-phosphate 2-epimerase: PUR_14380.
  N-Acetyl-D-glucosamine 6-phosphate <=> N-Acetylmuramic acid 6-phosphate. (R)-Lactate + N-Acetyl-D-glucosamine 6-phosphate <=> N-Acetylmuramic acid 6-phosphate + H2O (R08555, EC 4.2.1.126). Catalysed by N-acetylmuramic acid 6-phosphate etherase: murQ (PUR_16490).
  Lactosylceramide <=> Globotriaosylceramide. H2O + Globotriaosylceramide <=> D-Galactose + Lactosylceramide (R05961, EC 3.2.1.22). Catalysed by alpha-galactosidase: PUR_14690, melA.
  Ethanolamine <=> Acetaldehyde. Ethanolamine <=> Acetaldehyde + Ammonia (R00749, EC 4.3.1.7). Catalysed by ethanolamine ammonia-lyase large subunit: eutB (PUR_07580); ethanolamine ammonia-lyase small subunit: PUR_07590; ethanolamine utilization protein EutA: PUR_07570.
  CDP-diacylglycerol <=> Phosphatidylglycerophosphate. CDP-diacylglycerol + sn-Glycerol 3-phosphate <=> CMP + Phosphatidylglycerophosphate (R01801, EC 2.7.8.5). Catalysed by CDP-diacylglycerol---glycerol-3-phosphate 3-phosphatidyltransferase: pgsA (PUR_30360).
  Phosphatidylglycerophosphate <=> Phosphatidylglycerol. Phosphatidylglycerophosphate + H2O <=> Phosphatidylglycerol + Orthophosphate (R02029, EC 3.1.3.27). Catalysed by phosphatidylglycerophosphatase: PUR_16050.
  Cardiolipin <=> Phosphatidylglycerol. 2 Phosphatidylglycerol <=> Cardiolipin + Glycerol (R07390, EC 2.7.8.-). Catalysed by cardiolipin synthase A/B: cls_1 (PUR_10690), cls_2 (PUR_27580), cls2 (PUR_48320).
  D-Glucose 6-phosphate <=> D-Glucose. ATP + D-Glucose <=> ADP + D-Glucose 6-phosphate (R00299, EC 2.7.1.2). Catalysed by glucokinase: glcK.
  D-Glucose 6-phosphate <=> D-Fructose 6-phosphate (R00771, EC 5.3.1.9). Catalysed by glucose-6-phosphate isomerase: pgi.
  Lactosylceramide <=> Glucosylceramide. Lactosylceramide + H2O <=> Glucosylceramide + D-Galactose (R03355, EC 3.2.1.23). Catalysed by beta-galactosidase: PUR_43780.
  Glutathione disulfide <=> Glutathione. Hydrogen peroxide + 2 Glutathione <=> Glutathione disulfide + 2 H2O (R00274, EC 1.11.1.9). Catalysed by glutathione peroxidase: PUR_12510.
  4-Hydroxy-2-oxoglutarate <=> Glyoxylate. 4-Hydroxy-2-oxoglutarate <=> Pyruvate + Glyoxylate (R00470, EC 4.1.3.42). Catalysed by 2-dehydro-3-deoxyphosphogluconate aldolase / (4S)-4-hydroxy-2-oxoglutarate aldolase: kdgA_1, kdgA_2, PUR_50110.
  L-Asparagine <=> L-Aspartate. ATP + L-Aspartate + L-Glutamine + H2O <=> AMP + Diphosphate + L-Asparagine + L-Glutamate (R00578, EC 6.3.5.4). Catalysed by asparagine synthase (glutamine-hydrolysing): PUR_08340.
  ITP <=> IMP. ITP + H2O <=> IMP + Diphosphate (R00720, EC 3.6.1.66). Catalysed by XTP/dITP diphosphohydrolase: PUR_40140.
  ITP <=> IDP. ATP + IDP <=> ADP + ITP (R00722, EC 2.7.4.6). Catalysed by nucleoside-diphosphate kinase: ndk.
  Ethanol <=> Acetaldehyde. Ethanol + NADP+ <=> Acetaldehyde + NADPH + H+ (R00746, EC 1.1.1.2). Catalysed by alcohol dehydrogenase (NADP+): adhA (PUR_05250).
  Ethanol <=> Acetaldehyde. Ethanol + NAD+ <=> Acetaldehyde + NADH + H+ (R00754, EC 1.1.1.1). Catalysed by S-(hydroxymethyl)glutathione dehydrogenase / alcohol dehydrogenase: adhB; acetaldehyde dehydrogenase / alcohol dehydrogenase: PUR_35510.
  Maltose 6'-phosphate <=> D-Glucose 6-phosphate. H2O + Maltose 6'-phosphate <=> D-Glucose + D-Glucose 6-phosphate (R00838, EC 3.2.1.122). Catalysed by maltose-6'-phosphate glucosidase: glvA1.
  D-Ribose <=> D-Ribose 5-phosphate. ATP + D-Ribose <=> ADP + D-Ribose 5-phosphate (R01051, EC 2.7.1.15). Catalysed by ribokinase: rbsK_1 (PUR_09310), rbsK_2 (PUR_09950), rbsK_3 (PUR_10390).
  ADP-ribose <=> D-Ribose 5-phosphate. ADP-ribose + H2O <=> AMP + D-Ribose 5-phosphate (R01054, EC 3.6.1.13, 3.6.1.-). Catalysed by ADP-ribose diphosphatase: PUR_34600.
  Butanal <=> Butanoyl-CoA. Butanal + CoA + NAD+ <=> Butanoyl-CoA + NADH + H+ (R01172, EC 1.2.1.10). Catalysed by acetaldehyde dehydrogenase / alcohol dehydrogenase: PUR_35510.
  2-Oxosuccinamate <=> Oxaloacetate. 2-Oxosuccinamate + H2O <=> Oxaloacetate + Ammonia (R00348, EC 3.5.1.3). Catalysed by omega-amidase: PUR_05550.
  Acyl-[acyl-carrier protein] <=> trans-2,3-Dehydroacyl-[acyl-carrier protein]. Acyl-[acyl-carrier protein] + NADP+ <=> trans-2,3-Dehydroacyl-[acyl-carrier protein] + NADPH + H+ (R01404, EC 1.3.1.10). Catalysed by enoyl-[acyl-carrier protein] reductase I: fabI.
  D-Xylose <=> D-Xylonolactone. D-Xylose + NAD+ <=> D-Xylonolactone + NADH + H+ (R01429, EC 1.1.1.121, 1.1.1.175). Catalysed by D-xylose 1-dehydrogenase (NADP+, D-xylono-1,5-lactone-forming): socC (PUR_48860).
  D-Xylose <=> D-Xylonolactone. D-Xylose + NADP+ <=> D-Xylonolactone + NADPH + H+ (R01430, EC 1.1.1.179). Catalysed by D-xylose 1-dehydrogenase (NADP+, D-xylono-1,5-lactone-forming): socC.
  Cob(I)alamin <=> Cobamide coenzyme. ATP + Cob(I)alamin <=> Triphosphate + Cobamide coenzyme (R01492, EC 2.5.1.17). Catalysed by cob(I)alamin adenosyltransferase: PUR_17920; cob(I)alamin adenosyltransferase: PUR_19830.
  Deoxycytidine <=> dCMP. dCMP + H2O <=> Deoxycytidine + Orthophosphate (R01664, EC 3.1.3.5). Catalysed by 2',3'-cyclic-nucleotide 2'-phosphodiesterase / 3'-nucleotidase / 5'-nucleotidase: yfkN.
  (R)-S-Lactoylglutathione <=> (R)-Lactate. (R)-S-Lactoylglutathione + H2O <=> Glutathione + (R)-Lactate (R01736, EC 3.1.2.6). Catalysed by hydroxyacylglutathione hydrolase: PUR_44330.
  2-Keto-D-gluconic acid <=> D-Gluconic acid. D-Gluconic acid + NADP+ <=> 2-Keto-D-gluconic acid + NADPH + H+ (R01739, EC 1.1.1.215). Catalysed by glyoxylate/hydroxypyruvate/2-ketogluconate reductase: PUR_50080.
  O-Acetyl-L-homoserine <=> L-Homoserine. Acetyl-CoA + L-Homoserine <=> CoA + O-Acetyl-L-homoserine (R01776, EC 2.3.1.31). Catalysed by homoserine O-succinyltransferase/O-acetyltransferase: PUR_17990.
  O-Acetyl-L-homoserine <=> L-Homocysteine. O-Acetyl-L-homoserine + Thiosulfate + Thioredoxin + H+ <=> L-Homocysteine + Sulfite + Thioredoxin disulfide + Acetate (R02026). Catalysed by cystathionine gamma-synthase: PUR_18000.
  D-Mannitol 1-phosphate <=> D-Fructose 6-phosphate. D-Mannitol 1-phosphate + NAD+ <=> D-Fructose 6-phosphate + NADH + H+ (R00758, EC 1.1.1.17). Catalysed by mannitol-1-phosphate 5-dehydrogenase: mtlD_1 (PUR_15960), mtlD_2 (PUR_25630).
  (S)-Lactaldehyde <=> Methylglyoxal. (S)-Lactaldehyde + NADP+ <=> Methylglyoxal + NADPH + H+ (R02260, EC 1.1.1.283). Catalysed by methylglyoxal/glyoxal reductase: PUR_02200, ytbE (PUR_21700), PUR_40100.
  Nicotinamide-beta-riboside <=> Nicotinamide. Nicotinamide-beta-riboside + Orthophosphate <=> Nicotinamide + alpha-D-Ribose 1-phosphate (R02294, EC 2.4.2.1). Catalysed by purine-nucleoside phosphorylase: deoD_1, deoD_2.
  Nicotinamide-beta-riboside <=> Nicotinamide D-ribonucleotide. Nicotinamide D-ribonucleotide + H2O <=> Nicotinamide-beta-riboside + Orthophosphate (R02323, EC 3.1.3.5). Catalysed by 2',3'-cyclic-nucleotide 2'-phosphodiesterase / 3'-nucleotidase / 5'-nucleotidase: yfkN.
  Nicotinamide D-ribonucleotide <=> NAD+. NAD+ + H2O <=> AMP + Nicotinamide D-ribonucleotide (R00103, EC 3.6.1.22). Catalysed by NAD+ diphosphatase: PUR_50120.
  Nicotinamide D-ribonucleotide <=> NAD+. ATP + Nicotinamide D-ribonucleotide <=> Diphosphate + NAD+ (R00137, EC 2.7.7.18). Catalysed by nicotinate-nucleotide adenylyltransferase: nadD.
  Deoxycytidine <=> Deoxyuridine. Deoxycytidine + H2O <=> Deoxyuridine + Ammonia (R02485, EC 3.5.4.5). Catalysed by cytidine deaminase: cdd.
  Deoxyuridine <=> dUMP. ATP + Deoxyuridine <=> ADP + dUMP (R02099, EC 2.7.1.21). Catalysed by thymidine kinase: tdk.
  Deoxyuridine <=> dUMP. dUMP + H2O <=> Deoxyuridine + Orthophosphate (R02102, EC 3.1.3.5). Catalysed by 2',3'-cyclic-nucleotide 2'-phosphodiesterase / 3'-nucleotidase / 5'-nucleotidase: yfkN.
  Deoxyuridine <=> Uracil. Deoxyuridine + Orthophosphate <=> Uracil + 2-Deoxy-D-ribose 1-phosphate (R02484, EC 2.4.2.2, 2.4.2.1). Catalysed by pyrimidine-nucleoside phosphorylase: pdp; purine-nucleoside phosphorylase: deoD_1, deoD_2.
  (R)-S-Lactoylglutathione <=> Methylglyoxal. (R)-S-Lactoylglutathione <=> Glutathione + Methylglyoxal (R02530, EC 4.4.1.5). Catalysed by lactoylglutathione lyase: PUR_50800.
  Mannitol <=> D-Mannitol 1-phosphate. Protein N(pi)-phospho-L-histidine + Mannitol <=> Protein histidine + D-Mannitol 1-phosphate (R02704, EC 2.7.1.197). Catalysed by mannitol PTS system EIIA component: mtlF (PUR_15950); mannitol PTS system EIICBA or EIICB component: PUR_15930.
  beta-D-Fructose 6-phosphate <=> alpha-D-Glucose 6-phosphate. alpha-D-Glucose 6-phosphate <=> beta-D-Fructose 6-phosphate (R02740, EC 5.3.1.9). Catalysed by glucose-6-phosphate isomerase: pgi.
  2-Deoxy-D-ribose 1-phosphate <=> 2-Deoxy-D-ribose 5-phosphate (R02749, EC 5.4.2.7). Catalysed by phosphopentomutase: deoB.
  2-Deoxy-D-ribose 5-phosphate <=> D-Glyceraldehyde 3-phosphate. 2-Deoxy-D-ribose 5-phosphate <=> D-Glyceraldehyde 3-phosphate + Acetaldehyde (R01066, EC 4.1.2.4). Catalysed by deoxyribose-phosphate aldolase: deoC (PUR_44860).
  2-Deoxy-D-ribose 5-phosphate <=> Deoxyribose. 2-Deoxy-D-ribose 5-phosphate + ADP <=> Deoxyribose + ATP (R02750, EC 2.7.1.15). Catalysed by ribokinase: rbsK_1, rbsK_2, rbsK_3.
  3-Oxoacyl-[acyl-carrier protein] <=> (3R)-3-Hydroxyacyl-[acyl-carrier protein]. (3R)-3-Hydroxyacyl-[acyl-carrier protein] + NADP+ <=> 3-Oxoacyl-[acyl-carrier protein] + NADPH + H+ (R02767, EC 1.1.1.100). Catalysed by 3-oxoacyl-[acyl-carrier protein] reductase: fabG_2, PUR_49360.
  (3R)-3-Hydroxyacyl-[acyl-carrier protein] <=> trans-2,3-Dehydroacyl-[acyl-carrier protein]. (3R)-3-Hydroxyacyl-[acyl-carrier protein] <=> trans-2,3-Dehydroacyl-[acyl-carrier protein] + H2O (R10208, EC 4.2.1.59). Catalysed by 3-hydroxyacyl-[acyl-carrier-protein] dehydratase: fabZ.
  UDP-N-acetylmuramoyl-L-alanine <=> UDP-N-acetylmuramoyl-L-alanyl-D-glutamate. ATP + UDP-N-acetylmuramoyl-L-alanine + D-Glutamate <=> ADP + Orthophosphate + UDP-N-acetylmuramoyl-L-alanyl-D-glutamate (R02783, EC 6.3.2.9). Catalysed by UDP-N-acetylmuramoylalanine--D-glutamate ligase: murD (PUR_36640).
  UDP-N-acetylmuramoyl-L-alanyl-gamma-D-glutamyl-L-lysine <=> UDPMurNAc(oyl-L-Ala-D-gamma-Glu-L-Lys-D-Ala-D-Ala). ATP + UDP-N-acetylmuramoyl-L-alanyl-gamma-D-glutamyl-L-lysine + D-Alanyl-D-alanine <=> ADP + Orthophosphate + UDPMurNAc(oyl-L-Ala-D-gamma-Glu-L-Lys-D-Ala-D-Ala) (R04573, EC 6.3.2.10). Catalysed by UDP-N-acetylmuramoyl-tripeptide--D-alanyl-D-alanine ligase: murF.
  UDPMurNAc(oyl-L-Ala-D-gamma-Glu-L-Lys-D-Ala-D-Ala) <=> MurAc(oyl-L-Ala-D-gamma-Glu-L-Lys-D-Ala-D-Ala)-diphospho-undecaprenol. UDPMurNAc(oyl-L-Ala-D-gamma-Glu-L-Lys-D-Ala-D-Ala) + di-trans,poly-cis-Undecaprenyl phosphate <=> UMP + MurAc(oyl-L-Ala-D-gamma-Glu-L-Lys-D-Ala-D-Ala)-diphospho-undecaprenol (R05629, EC 2.7.8.13). Catalysed by phospho-N-acetylmuramoyl-pentapeptide-transferase: mraY.
  MurAc(oyl-L-Ala-D-gamma-Glu-L-Lys-D-Ala-D-Ala)-diphospho-undecaprenol <=> Undecaprenyl-diphospho-N-acetylmuramoyl-(N-acetylglucosamine)-L-alanyl-gamma-D-glutamyl-L-lysyl-D-alanyl-D-alanine. MurAc(oyl-L-Ala-D-gamma-Glu-L-Lys-D-Ala-D-Ala)-diphospho-undecaprenol + UDP-N-acetyl-alpha-D-glucosamine <=> Undecaprenyl-diphospho-N-acetylmuramoyl-(N-acetylglucosamine)-L-alanyl-gamma-D-glutamyl-L-lysyl-D-alanyl-D-alanine + UDP (R05662, EC 2.4.1.227). Catalysed by UDP-N-acetylglucosamine--N-acetylmuramyl-(pentapeptide) pyrophosphoryl-undecaprenol N-acetylglucosamine transferase: murG2, murG.
  XTP <=> Xanthosine 5'-phosphate. XTP + H2O <=> Xanthosine 5'-phosphate + Diphosphate (R02720, EC 3.6.1.66). Catalysed by XTP/dITP diphosphohydrolase: PUR_40140.
  Pantetheine <=> Pantetheine 4'-phosphate. ATP + Pantetheine <=> ADP + Pantetheine 4'-phosphate (R02971, EC 2.7.1.33). Catalysed by type III pantothenate kinase: coaX.
  3-Mercaptolactate <=> Mercaptopyruvate. 3-Mercaptolactate + NAD+ <=> Mercaptopyruvate + NADH + H+ (R03104, EC 1.1.1.27). Catalysed by L-lactate dehydrogenase: ldh3, ldh_2.
  UDP-N-acetylmuramoyl-L-alanine <=> UDP-N-acetylmuramate. ATP + UDP-N-acetylmuramate + L-Alanine <=> ADP + Orthophosphate + UDP-N-acetylmuramoyl-L-alanine (R03193, EC 6.3.2.8). Catalysed by UDP-N-acetylmuramate--alanine ligase: murC (PUR_39460).
  O-Acetyl-L-homoserine <=> L-Cystathionine. O-Acetyl-L-homoserine + L-Cysteine <=> L-Cystathionine + Acetate (R03217, EC 2.5.1.48). Catalysed by cystathionine gamma-synthase: PUR_18000.
  2-Carboxy-2,5-dihydro-5-oxofuran-2-acetate <=> 2-Oxo-2,3-dihydrofuran-5-acetate. 2-Carboxy-2,5-dihydro-5-oxofuran-2-acetate <=> 2-Oxo-2,3-dihydrofuran-5-acetate + CO2 (R03470, EC 4.1.1.44). Catalysed by 4-carboxymuconolactone decarboxylase: pcaC_1 (PUR_05270), pcaC_2 (PUR_09330), PUR_27350.
  2',3'-Cyclic AMP <=> 3'-AMP. 2',3'-Cyclic AMP + H2O <=> 3'-AMP (R03537, EC 3.1.4.16). Catalysed by 2',3'-cyclic-nucleotide 2'-phosphodiesterase / 3'-nucleotidase / 5'-nucleotidase: yfkN; 2',3'-cyclic-nucleotide 2'-phosphodiesterase: ymdB_2 (PUR_30290).
  3'-AMP <=> Adenosine. 3'-AMP + H2O <=> Adenosine + Orthophosphate (R01562, EC 3.1.3.6). Catalysed by 2',3'-cyclic-nucleotide 2'-phosphodiesterase / 3'-nucleotidase / 5'-nucleotidase: yfkN.
  2',3'-Cyclic UMP <=> 3'-UMP. 2',3'-Cyclic UMP + H2O <=> 3'-UMP (R03538, EC 3.1.4.16). Catalysed by 2',3'-cyclic-nucleotide 2'-phosphodiesterase / 3'-nucleotidase / 5'-nucleotidase: yfkN; 2',3'-cyclic-nucleotide 2'-phosphodiesterase: ymdB_2.
  3'-UMP <=> Uridine. 3'-UMP + H2O <=> Uridine + Orthophosphate (R01877, EC 3.1.3.6). Catalysed by 2',3'-cyclic-nucleotide 2'-phosphodiesterase / 3'-nucleotidase / 5'-nucleotidase: yfkN.
  Carbamate <=> Carbamoyl phosphate. ATP + Carbamate <=> ADP + Carbamoyl phosphate (R01395, EC 6.3.5.5). Catalysed by carbamoyl-phosphate synthase large subunit: pyrAB; carbamoyl-phosphate synthase small subunit: pyrAA.
  L-Selenocysteine <=> L-Alanine + Hydrogen selenide. L-Selenocysteine + Reduced acceptor <=> Hydrogen selenide + L-Alanine + Acceptor (R03599, EC 4.4.1.16). Catalysed by cysteine desulfurase / selenocysteine lyase: sufS (PUR_18630).
  Hydrogen selenide <=> Selenophosphoric acid. ATP + Hydrogen selenide + H2O <=> AMP + Selenophosphoric acid + Orthophosphate (R03595, EC 2.7.9.3). Catalysed by selenide, water dikinase: selD (PUR_26650).
  Glutaminyl-tRNA <=> L-Glutamine. ATP + L-Glutamine + tRNA(Gln) <=> AMP + Diphosphate + Glutaminyl-tRNA (R03652, EC 6.1.1.18). Catalysed by glutaminyl-tRNA synthetase: glnS_1 (PUR_24800), glnS_2 (PUR_48470).
  Glutaminyl-tRNA <=> L-Glutamyl-tRNA(Gln). Glutaminyl-tRNA + L-Glutamate + Orthophosphate + ADP <=> L-Glutamyl-tRNA(Gln) + L-Glutamine + ATP + H2O (R03905, EC 6.3.5.7). Catalysed by aspartyl-tRNA(Asn)/glutamyl-tRNA(Gln) amidotransferase subunit A: gatA (PUR_44230); aspartyl-tRNA(Asn)/glutamyl-tRNA(Gln) amidotransferase subunit B: gatB (PUR_44220); aspartyl-tRNA(Asn)/glutamyl-tRNA(Gln) amidotransferase subunit C: gatC (PUR_44240).
  L-Glutamyl-tRNA(Gln) <=> L-Glutamate. ATP + L-Glutamate + tRNA(Gln) <=> AMP + Diphosphate + L-Glutamyl-tRNA(Gln) (R03651, EC 6.1.1.24). Catalysed by nondiscriminating glutamyl-tRNA synthetase: gltX.
  2',3'-Cyclic CMP <=> 3'-CMP. 2',3'-Cyclic CMP + H2O <=> 3'-CMP (R03929, EC 3.1.4.16). Catalysed by 2',3'-cyclic-nucleotide 2'-phosphodiesterase / 3'-nucleotidase / 5'-nucleotidase: yfkN; 2',3'-cyclic-nucleotide 2'-phosphodiesterase: ymdB_2.
  3'-CMP <=> Cytidine. 3'-CMP + H2O <=> Cytidine + Orthophosphate (R02370, EC 3.1.3.6). Catalysed by 2',3'-cyclic-nucleotide 2'-phosphodiesterase / 3'-nucleotidase / 5'-nucleotidase: yfkN.
  alpha-D-Galactosyl-(1->4)-beta-D-galactosyl-(1->4)-beta-D-glucosyl-(1<->1)-ceramide <=> Lactosylceramide. alpha-D-Galactosyl-(1->4)-beta-D-galactosyl-(1->4)-beta-D-glucosyl-(1<->1)-ceramide + H2O <=> D-Galactose + Lactosylceramide (R03618, EC 3.2.1.22). Catalysed by alpha-galactosidase: PUR_14690, melA.
  L-Selenocysteine <=> L-Selenocystathionine. O-Phosphorylhomoserine + L-Selenocysteine <=> L-Selenocystathionine + Orthophosphate (R04944, EC 2.5.1.48). Catalysed by cystathionine gamma-synthase: PUR_18000.
  Selenohomocysteine <=> L-Selenomethionine. Selenohomocysteine + 5-Methyltetrahydropteroyltri-L-glutamate <=> L-Selenomethionine + Tetrahydropteroyltri-L-glutamate (R09365, EC 2.1.1.13, 2.1.1.14). Catalysed by 5-methyltetrahydrofolate--homocysteine methyltransferase: PUR_29510; 5-methyltetrahydropteroyltriglutamate--homocysteine methyltransferase: metE; methionine synthase / methylenetetrahydrofolate reductase (NADH): yitJ.
  L-Selenomethionine <=> Methaneselenol. L-Selenomethionine + H2O <=> Methaneselenol + Ammonia + 2-Oxobutanoate (R04770, EC 4.4.1.11). Catalysed by methionine-gamma-lyase: megL.
  L-Selenomethionine <=> Selenomethionyl-tRNA(Met). ATP + L-Selenomethionine + tRNA(Met) <=> AMP + Diphosphate + Selenomethionyl-tRNA(Met) (R04773, EC 6.1.1.10). Catalysed by methionyl-tRNA synthetase: metG (PUR_35440).
  L-Selenocysteine <=> L-Selenocystathionine. O-Succinyl-L-homoserine + L-Selenocysteine <=> L-Selenocystathionine + Succinate (R04946, EC 2.5.1.48). Catalysed by cystathionine gamma-synthase: PUR_18000.
  2',3'-Cyclic GMP <=> Guanosine 3'-phosphate. 2',3'-Cyclic GMP + H2O <=> Guanosine 3'-phosphate (R05135, EC 3.1.4.16). Catalysed by 2',3'-cyclic-nucleotide 2'-phosphodiesterase / 3'-nucleotidase / 5'-nucleotidase: yfkN; 2',3'-cyclic-nucleotide 2'-phosphodiesterase: ymdB_2.
  Guanosine 3'-phosphate <=> Guanosine. Guanosine 3'-phosphate + H2O <=> Guanosine + Orthophosphate (R02148, EC 3.1.3.6). Catalysed by 2',3'-cyclic-nucleotide 2'-phosphodiesterase / 3'-nucleotidase / 5'-nucleotidase: yfkN.
  trans-3-Chloroallyl aldehyde <=> trans-3-Chloro-2-propene-1-ol. trans-3-Chloro-2-propene-1-ol + NAD+ <=> trans-3-Chloroallyl aldehyde + NADH + H+ (R05233, EC 1.1.1.1). Catalysed by S-(hydroxymethyl)glutathione dehydrogenase / alcohol dehydrogenase: adhB; acetaldehyde dehydrogenase / alcohol dehydrogenase: PUR_35510.
  cis-3-Chloroallyl aldehyde <=> cis-3-Chloro-2-propene-1-ol. cis-3-Chloro-2-propene-1-ol + NAD+ <=> cis-3-Chloroallyl aldehyde + NADH + H+ (R05234, EC 1.1.1.1). Catalysed by S-(hydroxymethyl)glutathione dehydrogenase / alcohol dehydrogenase: adhB; acetaldehyde dehydrogenase / alcohol dehydrogenase: PUR_35510.
  Chloroacetic acid <=> Glycolate. Chloroacetic acid + H2O <=> Glycolate + Hydrochloric acid (R05287, EC 3.8.1.2). Catalysed by 2-haloacid dehalogenase: PUR_09910.
  D-Sorbitol <=> Sorbitol 6-phosphate. Protein N(pi)-phospho-L-histidine + D-Sorbitol <=> Protein histidine + Sorbitol 6-phosphate (R05820, EC 2.7.1.198). Catalysed by glucitol/sorbitol PTS system EIIA component: gutB (PUR_12490); glucitol/sorbitol PTS system EIIB component: gutE (PUR_12480); glucitol/sorbitol PTS system EIIC component: gutA (PUR_12470).
  (R)-Lipoate <=> Lipoyl-AMP. ATP + (R)-Lipoate <=> Diphosphate + Lipoyl-AMP (R07770, EC 6.3.1.20). Catalysed by lipoate---protein ligase: lplJ.
  1D-chiro-Inositol <=> 1-Keto-D-chiro-inositol. 1D-chiro-Inositol + NAD+ <=> 1-Keto-D-chiro-inositol + NADH + H+ (R09951, EC 1.1.1.369). Catalysed by myo-inositol 2-dehydrogenase / D-chiro-inositol 1-dehydrogenase: PUR_48780.
  scyllo-Inositol <=> 2,4,6/3,5-Pentahydroxycyclohexanone. scyllo-Inositol + NADP+ <=> 2,4,6/3,5-Pentahydroxycyclohexanone + NADPH + H+ (R09954, EC 1.1.1.-). Catalysed by scyllo-inositol 2-dehydrogenase (NADP+): yulF (PUR_09410).
  Linamarin <=> Acetone cyanohydrin. Linamarin + H2O <=> Acetone cyanohydrin + beta-D-Glucose (R10040, EC 3.2.1.21). Catalysed by beta-glucosidase: PUR_17550.
  Maltose 6'-phosphate <=> Maltose. Maltose 6'-phosphate + H2O <=> Maltose + Orthophosphate (R10486, EC 3.1.3.90). Catalysed by maltose 6'-phosphate phosphatase: PUR_26710.
  (S)-2-Aminobutanoate <=> 2-Oxobutanoate. (S)-2-Aminobutanoate + 2-Oxoglutarate <=> 2-Oxobutanoate + L-Glutamate (R10991, EC 2.6.1.42). Catalysed by branched-chain amino acid aminotransferase: ilvE.
  (S)-2-Aminobutanoate <=> 2-Oxobutanoate. L-Alanine + 2-Oxobutanoate <=> Pyruvate + (S)-2-Aminobutanoate (R10992, EC 2.6.1.44). Catalysed by alanine-glyoxylate transaminase / (R)-3-amino-2-methylpropionate-pyruvate transaminase: PUR_04400.
  (R)-Lipoate <=> Enzyme N6-(lipoyl)lysine. ATP + (R)-Lipoate + [Lipoyl-carrier protein]-L-lysine <=> Protein N6-(lipoyl)lysine + AMP + Diphosphate (R11143, EC 6.3.1.20). Catalysed by lipoate---protein ligase: lplJ.
  Dextran <=> Isomaltose (R11309, EC 3.2.1.11). Catalysed by dextranase: PUR_23250.
  Oxamate <=> Oxalate. Oxamate + H2O <=> Oxalate + Ammonia (R11617, EC 3.5.1.126). Catalysed by oxamate amidohydrolase: ywrD (PUR_14030).
  Acyl-[acyl-carrier protein] <=> Acyl phosphate. Acyl-[acyl-carrier protein] + Orthophosphate <=> Acyl phosphate + Acyl-carrier protein (R12240, EC 2.3.1.274). Catalysed by phosphate acyltransferase: plsX (PUR_26010).
  (R)-Lipoate <=> Lipoylprotein. ATP + (R)-Lipoate + Glycine cleavage system H <=> Lipoylprotein + AMP + Diphosphate (R12433, EC 6.3.1.20). Catalysed by lipoate---protein ligase: lplJ.
  Dihydrolipoate <=> Dihydrolipoyl-AMP. ATP + Dihydrolipoate <=> Dihydrolipoyl-AMP + Diphosphate (R12434). Catalysed by lipoate---protein ligase: lplJ.
  Daidzin <=> Daidzein. Daidzin + H2O <=> Daidzein + beta-D-Glucose (R13051, EC 3.2.1.21). Catalysed by beta-glucosidase: PUR_17550.

Other genes on the map
  atpB (PUR_48130): F-type H+-transporting ATPase subunit a [K02108]
  atpF (PUR_48110): F-type H+-transporting ATPase subunit b [K02109]
  PUR_48120: F-type H+-transporting ATPase subunit c [K02110]
  atpA (PUR_48090): F-type H+/Na+-transporting ATPase subunit alpha [K02111; EC 7.1.2.2, 7.2.2.1]
  atpD (PUR_48060): F-type H+/Na+-transporting ATPase subunit beta [K02112; EC 7.1.2.2, 7.2.2.1]
  atpH (PUR_48100): F-type H+-transporting ATPase subunit delta [K02113]
  atpC (PUR_48050): F-type H+-transporting ATPase subunit epsilon [K02114]
  atpG (PUR_48070): F-type H+-transporting ATPase subunit gamma [K02115]
  ctaD (PUR_04670): cytochrome c oxidase subunit I [K02274; EC 7.1.1.9]
  ctaC (PUR_04660): cytochrome c oxidase subunit II [K02275; EC 7.1.1.9]
  PUR_17790: cytochrome c oxidase subunit II [K02275; EC 7.1.1.9]
  ctaE (PUR_04680): cytochrome c oxidase subunit III [K02276; EC 7.1.1.9]
  PUR_04690: cytochrome c oxidase subunit IV [K02277; EC 7.1.1.9]
  PUR_23660: penicillin-binding protein 1B [K03693]
  PUR_33250: quinol---cytochrome c reductase iron-sulfur subunit, bacillus type [K03886; EC 7.1.1.8]
  PUR_33240: quinol---cytochrome c reductase cytochrome b subunit, bacillus type [K03887; EC 7.1.1.8]
  PUR_33230: quinol---cytochrome c reductase cytochrome c subunit, bacillus type [K03888; EC 7.1.1.8]
  dacA (PUR_00760): serine-type D-Ala-D-Ala carboxypeptidase (penicillin-binding protein 5/6) [K07258; EC 3.4.16.4]
  PUR_33900: serine-type D-Ala-D-Ala carboxypeptidase (penicillin-binding protein 5/6) [K07258; EC 3.4.16.4]
  dacF (PUR_34370): serine-type D-Ala-D-Ala carboxypeptidase (penicillin-binding protein 5/6) [K07258; EC 3.4.16.4]
  PUR_48590: zinc D-Ala-D-Ala carboxypeptidase [K07260; EC 3.4.17.14]
  spoVD (PUR_36680): stage V sporulation protein D (sporulation-specific penicillin-binding protein) [K08384]
  pbpB (PUR_36690): penicillin-binding protein 2B [K08724]
  mtnE (PUR_13050): L-glutamine---4-(methylsulfanyl)-2-oxobutanoate aminotransferase [K08969; EC 2.6.1.117]
  PUR_01020: penicillin-binding protein 2D [K21464; EC 2.4.99.28, 3.4.16.4]

Modules complete in this genome
  Lysine biosynthesis, DAP aminotransferase pathway, aspartate => lysine (M00527)
  Valine/isoleucine biosynthesis, pyruvate => valine / 2-oxobutanoate => isoleucine (M00019)
  Serine biosynthesis, glycerate-3P => serine (M00020)
  Cysteine biosynthesis, serine => cysteine (M00021)
  Shikimate pathway, phosphoenolpyruvate + erythrose-4P => chorismate (M00022)
  Riboflavin biosynthesis, plants and bacteria, GTP => riboflavin/FMN/FAD (M00125)
  Tetrahydrofolate biosynthesis, GTP => THF (M00126)
  C10-C20 isoprenoid biosynthesis, bacteria (M00364)
  Histidine biosynthesis, PRPP => histidine (M00026)
  Ornithine biosynthesis, glutamate => ornithine (M00028)
  Pyrimidine degradation, uracil => beta-alanine, thymine => 3-aminoisobutanoate (M00046)
  De novo purine biosynthesis, PRPP + glutamine => IMP (M00048)
  Adenine ribonucleotide biosynthesis, IMP => ADP,ATP (M00049)
  Guanine ribonucleotide biosynthesis, IMP => GDP,GTP (M00050)
  Pyrimidine ribonucleotide biosynthesis, UMP => UDP/UTP,CDP/CTP (M00052)
  C1-unit interconversion, prokaryotes (M00140)
  Formaldehyde assimilation, ribulose monophosphate pathway (M00345)
  Citrate cycle, first carbon oxidation, oxaloacetate => 2-oxoglutarate (M00010)
  Citrate cycle, second carbon oxidation, 2-oxoglutarate => oxaloacetate (M00011)
  Glycolysis, core module involving three-carbon compounds (M00002)
  Pentose phosphate pathway (Pentose phosphate cycle) (M00004)
  PRPP biosynthesis, ribose-5P => PRPP (M00005)
  Pentose phosphate pathway, oxidative phase, glucose-6P => ribulose-5P (M00006)
  Glycolysis (Embden-Meyerhof pathway), glucose => pyruvate (M00001)
  NAD biosynthesis, aspartate => quinolinate => NAD (M00115)
  Pantothenate biosynthesis, valine/L-aspartate => pantothenate (M00119)
  Pentose phosphate pathway, non-oxidative phase, fructose-6P => ribose-5P (M00007)
  Citrate cycle (TCA cycle, Krebs cycle) (M00009)
  Proline biosynthesis, glutamate => proline (M00015)
  Threonine biosynthesis, aspartate => homoserine => threonine (M00018)
  Coenzyme A biosynthesis, pantothenate => CoA (M00120)
  C5 isoprenoid biosynthesis, non-mevalonate pathway (M00096)
  Cytochrome bc1 complex respiratory unit (M00151)
  Cytochrome c oxidase, prokaryotes (M00155)
  UDP-Glc biosynthesis, Glc => UDP-Glc (M00549)
  Galactose degradation, Leloir pathway, galactose => alpha-D-glucose-1P (M00632)
  Cytochrome aa3-600 menaquinol oxidase (M00416)
  UDP-Gal biosynthesis, Gal => UDP-Gal (M00554)
  Isoleucine biosynthesis, threonine => 2-oxobutanoate => isoleucine (M00570)
  Galacturonate degradation, bacteria, galacturonate => pyruvate + glyceraldehyde-3P (M00631)
  F-type ATPase, prokaryotes and chloroplasts (M00157)
  Phosphate acetyltransferase-acetate kinase pathway, acetyl-CoA => acetate (M00579)
  Pentose phosphate pathway, archaea, fructose-6P => ribose-5P (M00580)
  Leucine biosynthesis, 2-oxoisovalerate => 2-oxoisocaproate (M00432)
  Fatty acid biosynthesis, elongation (M00083)
  CAM (Crassulacean acid metabolism), dark (M00168)
  Pyruvate oxidation, pyruvate => acetyl-CoA (M00307)
  Phosphatidylethanolamine (PE) biosynthesis, PA => PS => PE (M00093)
  Arginine biosynthesis, ornithine => arginine (M00844)
  Heme biosynthesis, archaea, siroheme => heme (M00847)
  dTDP-L-Rha biosynthesis, Glc-1P => dTDP-L-Rha (M00793)
  Glycogen biosynthesis, glucose-1P => glycogen/starch (M00854)
  Lipoic acid biosynthesis, plants and bacteria, octanoyl-ACP => dihydrolipoyl-E2/H (M00881)
  Pyrimidine deoxyribonucleotide biosynthesis, UDP => dTTP (M00938)
  Heme biosynthesis, bacteria, glutamyl-tRNA => coproporphyrin III => heme (M00926)
  UDP-GlcNAc biosynthesis, prokaryotes, Fru-6P => UDP-GlcNAc (M00909)
  Adenine ribonucleotide degradation, AMP => Urate (M00958)
  Pyridoxal phosphate biosynthesis, R5P + glyceraldehyde-3P + glutamine => pyridoxal-P (M00916)
  Thiamine salvage pathway, HMP/HET => TMP (M00899)
  UDP-MurNAc biosynthesis, Fru-6P => UDP-MurNAc (M00995)
  GDP-L-Fuc biosynthesis, GDP-Man => GDP-L-Fuc (M01016)
  PreQ1 biosynthesis, GTP => 7-Aminomethyl-7-deazaguanine (M00988)
